workspaceWorkingMsiModel25Aug (franciscozorrilla/Chalmers-iGEM2018): Metabolism of xenobiotics by cytochrome P450
Organism: an organism or community that the file does not name
73 reactions.

reaction | equation | compartment | EC | gene rule | PMID
HMR_7029 | m02026c + m03044c → m02144c + m02850c | several | 2.5.1.18 | - | -
HMR_6992 | m01374c + m02039c + m02555c + m02630c → m01379c + m02040c + m02554c | several | 1.14.14.1 | - | -
HMR_6997 | m01379c → m01241c | several | - | - | -
HMR_7000 | m01241c + m02039c + m02555c + m02630c → m01242c + m02040c + m02554c | several | 1.14.14.1 | - | -
HMR_6996 | m01378c + m02040c ⇌ m01377c | several | 3.3.2.9 | - | -
HMR_6998 | m01377c + m02026c → m01175c + m02040c | several | 2.5.1.18 | - | -
HMR_7004 | m00032c + m02040c → m00243c | several | 3.3.2.9 | - | -
HMR_7005 | m00243c + m02554c → m02039c + m02555c + m02557c | several | 1.3.1.20 | - | -
HMR_6993 | m01374c + m02039c + m02555c + m02630c → m01378c + m02040c + m02554c | several | 1.14.14.1 | - | -
HMR_7014 | m00034c + m02040c → m00243c | several | 3.3.2.9 | - | -
HMR_7023 | m01298c + m02040c → m01295c | several | 3.3.2.9 | - | -
HMR_7024 | m01295c → m01294c | several | - | - | -
HMR_7025 | m01294c → m00229c | several | 1.1.1.11 | - | -
HMR_7026 | m00229c → m01156c | several | 1.1.1.11 | - | -
HMR_7027 | m01294c → m01318c | several | 1.1.1.11 | - | -
HMR_7028 | m01318c → m01156c | several | 1.1.1.11 | - | -
HMR_7034 | m01441c + m02040c → m01440c | several | - | - | -
HMR_7035 | m01440c + m02552c → m02039c + m02553c + m03041c | several | 1.2.1.5 | - | -
HMR_6994 | m01374c + m02039c + m02555c + m02630c → m01375c + m02040c + m02554c | several | 1.14.14.1 | - | -
HMR_6995 | m01375c + m02026c → m00944c | several | 2.5.1.18 | - | -
HMR_7042 | m01407c + m02040c → m01406c | several | 3.3.2.9 | - | -
HMR_7055 | m00435c + m02040c → m03032c | several | 3.3.2.9 | - | -
HMR_7056 | m02039c + m02555c + m02630c + m03032c → m00030c + m02040c + m02554c | several | 1.14.14.1 | - | -
HMR_7058 | m01173c + m02040c → m03038c | several | 3.3.2.9 | - | -
HMR_7081 | m00546c + m02040c → m00540c | several | 3.3.2.9 | - | -
HMR_6535 | m02039c + m02040c + m02156c ⇌ m01442c + m02041c | several | 1.11.1.7 | - | -
HMR_6536 | m02039c + m02156c + m02588c ⇌ m02040c + m02591c | several | 1.11.1.7 | - | -
HMR_9569 | m01020s + m02040c → m02751c + m02754c | several | 3.1.3.1, 3.1.3.2, 3.1.3.41 | - | -
HMR_7688 | m02682c + m02754c → m01021c + m02681c | several | 2.8.2.1 | - | -
HMR_6999 | m01377c + m02039c + m02555c + m02630c → m01376c + m02040c + m02554c | several | 1.14.14.1 | - | -
HMR_7001 | m02039c + m02555c + m02556c + m02630c → m00032c + m02040c + m02554c | several | 1.14.14.1 | - | -
HMR_7003 | m00032c + m02026c → m00031c | several | 2.5.1.18 | - | -
HMR_7002 | m02039c + m02555c + m02556c + m02630c → m00034c + m02040c + m02554c | several | 1.14.14.1 | - | -
HMR_7013 | m00034c + m02026c → m00033c | several | 2.5.1.18 | - | -
HMR_7017 | m01296c + m02039c + m02555c + m02630c → m01302c + m02040c + m02554c | several | 1.14.14.1 | - | -
HMR_7018 | m01296c + m02039c + m02555c + m02630c → m01300c + m02040c + m02554c | several | 1.14.14.1 | - | -
HMR_7019 | m01300c + m02039c + m02555c + m02630c → m01301c + m02040c + m02554c | several | 1.14.14.1 | - | -
HMR_7021 | m01296c + m02039c + m02555c + m02630c → m01298c + m02040c + m02554c | several | 1.14.14.1 | - | -
HMR_7022 | m01298c + m02026c → m01299c | several | 2.5.1.18 | - | -
HMR_7030 | m02039c + m02555c + m02630c + m03044c → m02040c + m02554c + m02954c | several | 1.14.14.1 | - | -
HMR_7033 | m02039c + m02555c + m02630c + m03044c → m01441c + m02040c + m02554c | several | 1.14.14.1 | - | -
HMR_7036 | 2 m02039c + 2 m02555c + 2 m02630c + m03043c → 3 m02040c + 2 m02554c + m03041c | several | 1.14.14.1 | - | -
HMR_7038 | m01440c + m02039c + m02553c → m02040c + m02552c + m03043c | several | 1.1.1.1 | - | -
HMR_7039 | m03043c + m03109c → m03042c + m03106c | several | 2.4.1.17 | - | -
HMR_7040 | m01403c + m02039c + m02555c + m02630c → m01407c + m02040c + m02554c | several | 1.14.14.1 | - | -
HMR_7041 | m01407c + m02026c → m00724c | several | 2.5.1.18 | - | -
HMR_7048 | m01403c + m02039c + m02555c + m02630c → m01405c + m02040c + m02554c | several | 1.14.14.1 | - | -
HMR_7050 | m01405c + m02026c → m00571c | several | 2.5.1.18 | - | -
HMR_7052 | m01174c + m02039c + m02555c + m02630c → m00435c + m02040c + m02554c | several | 1.14.14.1 | - | -
HMR_7053 | m01174c + m02039c + m02555c + m02630c → m01196c + m02040c + m02554c | several | 1.14.14.1 | - | -
HMR_7057 | m01196c + m02682c → m01195c + m02681c | several | 2.8.2.14 | - | -
HMR_7054 | m01174c + m02039c + m02555c + m02630c → m01173c + m02040c + m02554c | several | 1.14.14.1 | - | -
HMR_7059 | m00932c + m02039c + m02555c → m00929c + m02554c | several | 1.1.1.146, 1.1.1.184, 1.3.1.20 | - | -
HMR_7065 | m00929c + m03109c → m00928c + m03106c | several | 2.4.1.17 | - | -
HMR_7066 | m00929c + m03109c → m02607c + m03106c | several | 2.4.1.17 | - | -
HMR_7060 | m00932c + m02039c + m02555c + m02630c → m00951c + m02040c + m02554c | several | 1.14.14.1 | - | -
HMR_7078 | m00545c + m02039c + m02555c + m02630c → m00546c + m02040c + m02554c | several | 1.14.14.1 | - | -
HMR_7079 | m00546c + m02026c → m00542c | several | 2.5.1.18 | - | -
HMR_7080 | m00546c + m02026c → m00541c | several | 2.5.1.18 | - | -
HMR_7082 | m00545c + m02039c + m02555c + m02630c → m00547c + m02040c + m02554c | several | 1.14.14.1 | - | -
HMR_7083 | m00547c + m02026c → m00544c | several | 2.5.1.18 | - | -
HMR_7084 | m00547c + m02026c → m00543c | several | 2.5.1.18 | - | -
HMR_7088 | m00228c + m02039c + m02555c + m02630c → m00568c + m02040c + m02554c | several | 1.14.14.1 | - | -
HMR_7089 | m00568c + m02026c → m02853c | several | 2.5.1.18 | - | -
HMR_7099 | m00242c + m02039c + m02555c + m02630c → m00636c + m02040c + m02143c + m02554c | several | 1.14.14.1 | - | -
HMR_7100 | m00636c + m02026c → m02143c + m02861c | several | 2.5.1.18 | - | -
HMR_8043 | m01344c + m02039c + m02555c + 0.5 m02630c → m01768c + m02470c + m02554c | several | 1.14.14.1 | - | -
HMR_8052 | m02039c + m02555c + m02630c + m03001c → m01007c + m02040c + m02554c | several | 1.14.13.- | - | -
HMR_8055 | m02039c + m02555c + m02587c + m02630c → m02040c + m02153c + m02554c | several | 1.14.13.32 | - | -
HMR_8059 | m01765c + m02039c + m02555c + m02630c → m02040c + m02150r + m02554c | several | 1.14.14.1 | - | -
HMR_8596 | m02039c + m02386c + m02555c + m02630c → m00001c + m02040c + m02554c | several | 1.14.13.80 | - | -
HMR_8598 | m02039c + m02386c + m02555c + m02630c → m02040c + m02554c + m02712c | several | 1.14.13.80 | - | -
HMR_8601 | m00002c + m02039c + m02555c + m02630c → m01326c + m02040c + m02554c | several | 1.14.13.80 | - | -